inosine-5'-phosphate biosynthesis II in an organism or community that the file does not name
Subsystem of filtered-Reactions.tbl (DriesClose/Validation-PaRMMoSaHN), a genome-scale metabolic model of an organism or community that the file does not name. It holds 3 reactions and 1 gene.

1. N6-(1,2-dicarboxyethyl)AMP AMP-lyase (fumarate-forming) (rxn00800_c0), EC 4.3.2.2
   Adenylosuccinate <-> AMP + Fumarate  (cytosol)

2. 1-(5'-Phosphoribosyl)-5-amino-4-(N-succinocarboxamide)-imidazole AMP-lyase (rxn03136_c0), EC 4.3.2.2
   SAICAR <-> H+ + Fumarate + AICAR  (cytosol)

3. 1-(5-Phosphoribosyl)-5-amino-4-carboxyimidazole:L-aspartate ligase (ADP-forming) (rxn03147_c0), EC 6.3.2.6
   ATP + L-Aspartate + 5'-Phosphoribosyl-4-carboxy-5-aminoimidazole -> H+ + ADP + Phosphate + SAICAR  (cytosol)
   Genes: OCPOBL_25750